One subsystem of Path2Models BMID000000140390, a genome-scale metabolic model of Lactobacillus kefiranofaciens (strain ZW3): 30 reactions and 36 genes.
The model assigns no subsystems; reactions are grouped by the KEGG pathway of their KEGG reaction, so a group may be only a fragment of its pathway. Arrows are two-way because the pipeline did not curate directions.

- CoA + acetoacetyl-CoA(4-) <=> 2 acetyl-CoA(4-) in the intracellular. Acetyl-CoA:acetyl-CoA C-acetyltransferase (EC 2.3.1.16, 2.3.1.9), encoded by WANG_1021.
- H(+) + NADH(2-) + acetyl-CoA(4-) <=> CoA + acetaldehyde + NAD(+) in the intracellular. acetaldehyde:NAD+ oxidoreductase (CoA-acetylating) (EC 1.2.1.10), encoded by WANG_1197 or MetaCyc_GHZJ_1239_MONOMER.
- H2O + acetaldehyde + NAD(+) <=> 2 H(+) + NADH(2-) + acetate in the intracellular. Acetaldehyde:NAD+ oxidoreductase (EC 1.17.1.4, 1.2.1.18, 1.2.1.19, 1.2.1.21, 1.2.1.22, 1.2.1.24, 1.2.1.28, 1.2.1.3, 1.2.1.31, 1.2.1.32, 1.2.1.36, 1.2.1.39, 1.2.1.41, 1.2.1.46, 1.2.1.47, 1.2.1.48, 1.2.1.5, 1.2.1.69, 1.2.1.8, 1.5.1.12), encoded by MetaCyc_GHZJ_1255_MONOMER.
- acetyl phosphate(2-) + ADP <=> acetate + ATP in the intracellular. ATP:acetate phosphotransferase (EC 2.7.2.1, 2.7.2.15), encoded by WANG_0287 or WANG_0920 or WANG_1398 or MetaCyc_GHZJ_319_MONOMER or MetaCyc_GHZJ_954_MONOMER or MetaCyc_GHZJ_1236_MONOMER or MetaCyc_GHZJ_1444_MONOMER.
- H2O + acetyl phosphate(2-) <=> H(+) + acetate + phosphate in the intracellular. Acetyl phosphate phosphohydrolase (EC 3.6.1.7), encoded by WANG_0264.
- acetyl phosphate(2-) + phosphate <=> diphosphate(3-) + acetate in the intracellular. diphosphate:acetate phosphotransferase (EC 2.7.2.12), encoded by WANG_0287 or WANG_0920 or WANG_1398.
- CO(2) + phosphoenolpyruvate + phosphate <=> diphosphate(3-) + oxaloacetate in the intracellular. diphosphate:oxaloacetate carboxy-lyase (transphosphorylating;phosphoenolpyruvate-forming) (EC 4.1.1.38), encoded by MetaCyc_GHZJ_1233_MONOMER.
- CO(2) + ADP + phosphoenolpyruvate <=> ATP + oxaloacetate in the intracellular. ATP:oxaloacetate carboxy-lyase (transphosphorylating;phosphoenolpyruvate-forming) (EC 4.1.1.49), encoded by WANG_1191 or MetaCyc_GHZJ_1233_MONOMER.
- pyruvate + (S)-malate <=> (S)-lactate + oxaloacetate in the intracellular. (S)-Lactate:oxaloacetate oxidoreductase (EC 1.1.99.7), encoded by WANG_0270 or WANG_0755 or WANG_1884.
- H(+) + NADH(2-) + pyruvate <=> (S)-lactate + NAD(+) in the intracellular. (S)-Lactate:NAD+ oxidoreductase (EC 1.1.1.27), encoded by WANG_0270 or WANG_0755 or WANG_1884 or MetaCyc_GHZJ_788_MONOMER or MetaCyc_GHZJ_1942_MONOMER.
- 2 H(+) + pyruvate + 2 ferrocytochrome c <=> (S)-lactate + 2 ferricytochrome c in the intracellular. (S)-Lactate:ferricytochrome-c 2-oxidoreductase (EC 1.1.2.3), encoded by WANG_0270 or WANG_0755 or WANG_1884.
- H2O + (S)-lactaldehyde + NAD(+) <=> 2 H(+) + NADH(2-) + (S)-lactate in the intracellular. (S)-lactaldehyde:NAD+ oxidoreductase (EC 1.2.1.-, 1.2.1.21, 1.2.1.22), no gene assigned.
- H(+) + NADH(2-) + pyruvate <=> (R)-lactate + NAD(+) in the intracellular. (R)-Lactate:NAD+ oxidoreductase (EC 1.1.1.28), encoded by WANG_1627 or MetaCyc_GHZJ_1676_MONOMER.
- NAD(+) + (S)-malate <=> NADH(2-) + CO(2) + pyruvate in the intracellular. (S)-malate:NAD+ oxidoreductase (decarboxylating) (EC 1.1.1.38, 1.1.1.39, 1.1.1.40, 4.1.1.3), no gene assigned.
- H(+) + oxaloacetate + phosphate <=> CO(2) + H2O + phosphoenolpyruvate in the intracellular. phosphate:oxaloacetate carboxy-lyase (adding phosphate;phosphoenolpyruvate-forming) (EC 4.1.1.31), encoded by WANG_1191.
- H(+) + oxaloacetate + GTP <=> CO(2) + GDP(2-) + phosphoenolpyruvate in the intracellular. GTP:oxaloacetate carboxy-lyase (adding GTP;phosphoenolpyruvate-forming) (EC 4.1.1.32), encoded by WANG_1191 or MetaCyc_GHZJ_1233_MONOMER.
- H(+) + CO(2) + phosphoenolpyruvate + IDP <=> ITP(3-) + oxaloacetate in the intracellular. ITP:oxaloacetate carboxy-lyase (adding ITP; phosphoenolpyruvate-forming) (EC 4.1.1.32, 4.1.1.49), encoded by WANG_1191.
- H(+) + NADH(2-) + oxaloacetate <=> NAD(+) + (S)-malate in the intracellular. (S)-malate:NAD+ oxidoreductase (EC 1.1.1.299, 1.1.1.37, 1.1.1.38), encoded by MetaCyc_GHZJ_788_MONOMER.
- H2O + fumarate(2-) <=> (S)-malate in the intracellular. (S)-malate hydro-lyase (fumarate-forming) (EC 4.2.1.2), encoded by WANG_0757 or MetaCyc_GHZJ_790_MONOMER.
- CO(2) + pyruvate + NADPH <=> NADP(+) + (S)-malate in the intracellular. (S)-Malate:NADP+ oxidoreductase(oxaloacetate-decarboxylating) (EC 1.1.1.38, 1.1.1.39, 1.1.1.40, 4.1.1.3), no gene assigned.
- H2O + acetyl-CoA(4-) + glyoxylate <=> H(+) + CoA + (S)-malate in the intracellular. acetyl-CoA:glyoxylate C-acetyltransferase (thioester-hydrolysing, carboxymethyl-forming) (EC 2.3.3.9, 4.1.3.2), no gene assigned.
- H(+) + H(+) + pyruvate + Thiamine diphosphate <=> CO(2) + 2-Hydroxyethyl-ThPP in the intracellular. pyruvate:thiamin diphosphate acetaldehydetransferase (decarboxylating) (EC 1.2.4.1, 2.2.1.6, 4.1.1.1), no gene assigned.
- H(+) + CO(2) + reduced ferredoxin + acetyl-CoA(4-) <=> CoA + oxidized ferredoxin + pyruvate in the intracellular. pyruvate:ferredoxin 2-oxidoreductase (CoA-acetylating) (EC 1.2.7.-, 1.2.7.1), no gene assigned.
- pyruvate + ATP <=> H(+) + ADP + phosphoenolpyruvate in the intracellular. ATP:pyruvate 2-O-phosphotransferase (EC 2.7.1.40), encoded by WANG_0711 or WANG_0455 or MetaCyc_GHZJ_744_MONOMER.
- H2O + pyruvate + ATP <=> 2 H(+) + AMP + phosphoenolpyruvate + phosphate in the intracellular. ATP:pyruvate,water phosphotransferase (EC 2.7.9.2), encoded by WANG_0455 or WANG_0711 or MetaCyc_GHZJ_488_MONOMER.
- pyruvate + ribonucleoside triphosphate <=> ribonucleoside diphosphate + phosphoenolpyruvate in the intracellular. NTP:pyruvate O2-phosphotransferase (EC 2.7.1.40), encoded by WANG_0711 or WANG_0455.
- CoA + pyruvate <=> acetyl-CoA(4-) + formate in the intracellular. Acetyl-CoA:formate C-acetyltransferase (EC 1.97.1.4, 2.3.1.54), no gene assigned.
- CoA + acetyl phosphate(2-) <=> acetyl-CoA(4-) + phosphate in the intracellular. acetyl-CoA:phosphate acetyltransferase (EC 2.3.1.8), encoded by WANG_0948 or MetaCyc_GHZJ_982_MONOMER.
- H(+) + malonyl-CoA(5-) + ADP + phosphate <=> acetyl-CoA(4-) + ATP + bicarbonate in the intracellular. Acetyl-CoA:carbon-dioxide ligase (ADP-forming) (EC 6.4.1.2), encoded by WANG_1770 or WANG_1772 or WANG_1773 or WANG_1774.
- succinate(2-) + Ubiquinone <=> Ubiquinol + fumarate(2-) in the intracellular. Succinate:ubiquinone oxidoreductase (EC 1.3.5.1), encoded by WANG_0756 or WANG_1526 or WANG_1634.

Genes: WANG_0270, WANG_0755, WANG_1884, MetaCyc_GHZJ_788_MONOMER, MetaCyc_GHZJ_1942_MONOMER, WANG_0711, WANG_0455, MetaCyc_GHZJ_744_MONOMER, WANG_1191, MetaCyc_GHZJ_1233_MONOMER, WANG_0757, MetaCyc_GHZJ_790_MONOMER, WANG_1021, WANG_1197, MetaCyc_GHZJ_1239_MONOMER, WANG_0948, MetaCyc_GHZJ_982_MONOMER, WANG_0287, WANG_0920, WANG_1398, MetaCyc_GHZJ_319_MONOMER, MetaCyc_GHZJ_954_MONOMER, MetaCyc_GHZJ_1236_MONOMER, MetaCyc_GHZJ_1444_MONOMER, MetaCyc_GHZJ_488_MONOMER, WANG_1627, MetaCyc_GHZJ_1676_MONOMER, WANG_1770, WANG_1772, WANG_1773, WANG_1774, WANG_0264, WANG_0756, WANG_1526, WANG_1634, MetaCyc_GHZJ_1255_MONOMER

Subsystem: Pyruvate metabolism